Organism: Drosophila melanogaster
Category: Metabolite Pathway / Metabolic

Summary:
A triglyceride (TG, triacylglycerol, TAG, or triacylglyceride) is an ester derived from glycerol and three fatty acids. Triglycerides are the main constituents of body fat in humans and other animals, as well as vegetable fat (Wikipedia). De novo biosynthesis of triglycerides is also known as the phosphatidic acid pathway. All membrane-localized enzymes are coloured dark green in the image. First, dihydroxyacetone phosphate (or glycerone phosphate) from glycolysis is used by the cytoplasmic enzyme glycerol-3-phosphate dehydrogenase [NAD(+)] to synthesize sn-glycerol 3-phosphate. Second, the mitochondrial outer membrane enzyme glycerol-3-phosphate acyltransferase esterifies an acyl-group to the sn-1 position of sn-glycerol 3-phosphate to form 1-acyl-sn-glycerol 3-phosphate (lysophosphatidic acid or LPA). The next three steps are localized to the endoplasmic reticulum membrane. The enzyme 1-acyl-sn-glycerol-3-phosphate acyltransferase converts LPA into phosphatidic acid (1,2-diacyl-sn-glycerol 3-phosphate) by esterifying an acyl-group to the sn-2 position of the glycerol backbone. Next, phosphatidate phosphatase catalyzes the conversion of phosphatidic acid into diacylglycerol. Last, the enzyme diacylglycerol O-acyltransferase synthesizes triacylglycerol from diacylglycerol and a fatty acyl-CoA.

Steps:
1. NADH + Dihydroxyacetone phosphate + Hydrogen Ion => NAD + Glycerol 3-phosphate; catalysed by Glycerol-3-phosphate dehydrogenase [NAD(+)], cytoplasmic (Gpdh)
2. Palmitoleyl-CoA + Glycerol 3-phosphate => Coenzyme A + LPA(16:1(9Z)/0:0); catalysed by BcDNA.GH07066 (mino)
3. Transport: LPA(16:1(9Z)/0:0) [Mitochondrial Outer Membrane] => LPA(16:1(9Z)/0:0) [Endoplasmic Reticulum Membrane]
4. LPA(16:1(9Z)/0:0) + Stearidonoyl-CoA => Coenzyme A + PA(16:1(9Z)/18:4(6Z,9Z,12Z,15Z)); catalysed by 1-acyl-sn-glycerol-3-phosphate acyltransferase (Agpat1)
5. PA(16:1(9Z)/18:4(6Z,9Z,12Z,15Z)) + Water => DG(16:1(9Z)/18:4(6Z,9Z,12Z,15Z)/0:0) + Phosphate; catalysed by Phosphatidate phosphatase (wun)
6. DG(16:1(9Z)/18:4(6Z,9Z,12Z,15Z)/0:0) + Stearidonoyl-CoA => Coenzyme A + TG(16:1(9Z)/18:4(6Z,9Z,12Z,15Z)/18:4(6Z,9Z,12Z,15Z)); catalysed by O-acyltransferase (CG8112)

Linked pathways:
Glycolysis via Dihydroxyacetone phosphate

Proteins:
Putative phosphatidate phosphatase (wun, Q9V576); BcDNA.GH07066 (mino, Q9Y137); O-acyltransferase (CG8112, Q8MYW9); 1-acyl-sn-glycerol-3-phosphate acyltransferase (Agpat1, Q9VYJ4); Glycerol-3-phosphate dehydrogenase [NAD(+)], cytoplasmic (Gpdh, Q9VML0)

Metabolites:
Coenzyme A; DG(16:1(9Z)/18:4(6Z,9Z,12Z,15Z)/0:0); Dihydroxyacetone phosphate; Glycerol 3-phosphate; Hydrogen Ion; LPA(16:1(9Z)/0:0); NAD; NADH; PA(16:1(9Z)/18:4(6Z,9Z,12Z,15Z)); Palmitoleyl-CoA; Phosphate; Stearidonoyl-CoA; TG(16:1(9Z)/18:4(6Z,9Z,12Z,15Z)/18:4(6Z,9Z,12Z,15Z)); Water

References:
PMID 8944226, PMID 21676256, PMID 21985965, PMID 10731132, PMID 12537568, PMID 12537572, PMID 8985246

Pathway: De Novo Triacylglycerol Biosynthesis TG(16:1(9Z)/18:4(6Z,9Z,12Z,15Z)/18:4(6Z,9Z,12Z,15Z)) (SMP0096032, PW097055)